One subsystem of Methanothermobacter_A_sp_ (MetabioinfomicsLab/Sanguineti_2025_code), a genome-scale metabolic model of an organism or community that the file does not name: 5 reactions and 2 genes.

reaction | equation | compartment | EC | gene rule | PMID
UTP:ammonia ligase(ADP-forming) | ATP + NH3 + UTP → 2 H+ + ADP + Phosphate + CTP | cytosol | 6.3.4.2 | mca_mca_bin_63425_contig_153007_7337_5754 | -
UTP:L-glutamine amido-ligase (ADP-forming) | H2O + ATP + L-Glutamine + UTP → 2 H+ + ADP + Phosphate + L-Glutamate + CTP | cytosol | 6.3.4.2 | mca_mca_bin_63425_contig_153007_7337_5754 | -
Cytosine aminohydrolase | H+ + H2O + Cytosine → NH3 + Uracil | cytosol | 3.5.4.1 | mca_mca_bin_63425_contig_76479_2124_3569 | -
5-Methylcytosine aminohydrolase | H+ + H2O + 5-Methylcytosine → NH3 + Thymine | cytosol | 3.5.4.1 | mca_mca_bin_63425_contig_76479_2124_3569 | -
Creatinine iminohydrolase | H+ + H2O + Creatinine → NH3 + N-Methylhydantoin | cytosol | 3.5.4.1 | mca_mca_bin_63425_contig_76479_2124_3569 | -

Subsystem: seed.pwy532